SRR9220356.asm1 (Gibbons-Lab/2021_microbiome_course_data): Tyrosine, Tryptophan, and Phenylalanine Metabolism
Organism: an organism or community that the file does not name
27 reactions and 38 genes.
The model file names no subsystems; reactions are grouped by the subsystem or pathway that their identifiers have in BiGG, VMH, KEGG or MetaCyc, so a group may be only a fragment of its pathway.

1. Amidase, EC 3.5.1.11, 3.5.1.4
   H2O + 2 Phenylacetamide → Ammonium + Phenylacetic acid  (cytosol)
   Genes: k141_20_32

2. 3-deoxy-D-arabino-heptulosonate 7-phosphate synthetase, EC 2.5.1.54
   D-Erythrose 4-phosphate + H2O + Phosphoenolpyruvate → 2-Dehydro-3-deoxy-D-arabino-heptonate 7-phosphate + Phosphate  (cytosol)
   Genes: k141_64_334 or k141_95_164 or k141_98_217

3. 3-dehydroquinate synthase, EC 4.2.3.4
   2-Dehydro-3-deoxy-D-arabino-heptonate 7-phosphate → 3-Dehydroquinate + Phosphate  (cytosol)
   Genes: k141_39_138 or k141_98_374

4. 3-dehydroquinate dehydratase, irreversible, EC 4.2.1.10
   3-Dehydroquinate → 3-Dehydroshikimate + H2O  (cytosol)
   Genes: k141_64_341 or k141_95_153 or k141_98_374

5. Shikimate dehydrogenase, EC 1.1.1.25, 1.1.1.282
   3-Dehydroshikimate + H+ + NADPH ⇌ NADP+ + Shikimate  (cytosol)
   Genes: k141_95_152 or k141_97_59 or k141_98_374

6. Shikimate kinase, EC 2.7.1.71
   ATP + Shikimate → ADP + H+ + Shikimate 5-phosphate  (cytosol)
   Genes: k141_115_114 or k141_39_137 or k141_39_138 or k141_98_374

7. 3-phosphoshikimate 1-carboxyvinyltransferase, EC 2.5.1.19
   Phosphoenolpyruvate + Shikimate 5-phosphate ⇌ 5-O-(1-Carboxyvinyl)-3-phosphoshikimate + Phosphate  (cytosol)
   Genes: k141_98_374

8. Chorismate synthase, EC 4.2.3.5
   5-O-(1-Carboxyvinyl)-3-phosphoshikimate → Chorismate + Phosphate  (cytosol)
   Genes: k141_55_28

9. Anthranilate synthase, EC 4.1.3.27
   Chorismate + L-Glutamine → Anthranilate + L-Glutamate + H+ + Pyruvate  (cytosol)
   Genes: k141_39_161 or k141_98_909 or k141_98_910 or (k141_39_161 and k141_95_308) or (k141_39_161 and k141_98_910) or (k141_68_201 and k141_98_910) or (k141_98_909 and k141_98_910)

10. Anthranilate phosphoribosyltransferase, EC 2.4.2.18
   Anthranilate + 5-Phospho-alpha-D-ribose 1-diphosphate → Diphosphate + N-(5-Phospho-D-ribosyl)anthranilate  (cytosol)
   Genes: k141_98_909 or k141_98_910

11. Phosphoribosylanthranilate isomerase (irreversible), EC 5.3.1.24
   N-(5-Phospho-D-ribosyl)anthranilate → 1-(2-Carboxyphenylamino)-1-deoxy-D-ribulose 5-phosphate  (cytosol)
   Genes: k141_68_200 or k141_98_908

12. Indole-3-glycerol-phosphate synthase, EC 4.1.1.48
   1-(2-Carboxyphenylamino)-1-deoxy-D-ribulose 5-phosphate + H+ → C'-(3-Indolyl)-glycerol 3-phosphate + CO2 + H2O  (cytosol)
   Genes: k141_39_161 or k141_98_908

13. Tryptophan synthase (indoleglycerol phosphate), EC 4.2.1.20
   C'-(3-Indolyl)-glycerol 3-phosphate + L-Serine → Glyceraldehyde 3-phosphate + H2O + L-Tryptophan  (cytosol)
   Genes: k141_98_906 or k141_98_907 or (k141_98_906 and k141_98_907)

14. Tryptophanase (L-tryptophan), EC 4.1.99.1
   H2O + L-Tryptophan ⇌ Indole + Ammonium + Pyruvate  (cytosol)
   Genes: k141_48_174

15. Tryptophan synthase (indole), EC 4.2.1.122, 4.2.1.20
   Indole + L-Serine → H2O + L-Tryptophan  (cytosol)
   Genes: k141_98_907 or (k141_98_906 and k141_98_907)

16. Tryptophan synthase (indoleglycerol phosphate), EC 4.1.2.8, 4.2.1.20
   C'-(3-Indolyl)-glycerol 3-phosphate → Glyceraldehyde 3-phosphate + Indole  (cytosol)
   Genes: k141_98_906 or k141_98_907 or (k141_98_906 and k141_98_907)

17. Phenylalanine transaminase, EC 2.6.1.1, 2.6.1.5, 2.6.1.57, 2.6.1.9
   2-Oxoglutarate + L-Phenylalanine ⇌ L-Glutamate + Phenylpyruvate  (cytosol)
   Genes: k141_20_94 or k141_51_91 or k141_55_66 or k141_64_136 or k141_68_203 or k141_82_39 or k141_87_16 or k141_95_84 or k141_98_394 or k141_98_78

18. Tyrosine transaminase, EC 2.6.1.1, 2.6.1.5, 2.6.1.57, 2.6.1.9
   2-Oxoglutarate + L-Tyrosine ⇌ 3-(4-Hydroxyphenyl)pyruvate + L-Glutamate  (cytosol)
   Genes: k141_20_94 or k141_51_91 or k141_55_66 or k141_64_136 or k141_68_203 or k141_82_39 or k141_87_16 or k141_95_84 or k141_98_394 or k141_98_78

19. Tyrosine transaminase  irreversible, EC 2.6.1.1, 2.6.1.5, 2.6.1.57, 2.6.1.9
   3-(4-Hydroxyphenyl)pyruvate + L-Glutamate → 2-Oxoglutarate + L-Tyrosine  (cytosol)
   Genes: k141_51_91 or k141_98_78

20. Chorismate mutase, EC 5.4.99.5
   Chorismate → Prephenate  (cytosol)
   Genes: k141_64_335 or k141_64_336

21. Prephenate dehydrogenase, EC 1.3.1.12
   NAD+ + Prephenate → 3-(4-Hydroxyphenyl)pyruvate + CO2 + NADH  (cytosol)
   Genes: k141_64_335

22. Prephenate dehydratase, EC 4.2.1.51, 4.2.1.91
   H+ + Prephenate → CO2 + H2O + Phenylpyruvate  (cytosol)
   Genes: k141_64_336

23. Indole 3 pyruvate decarboxylase, EC 4.1.1.43, 4.1.1.74
   H+ + Indolepyruvate ⇌ CO2 + Indole 3 acetaldehyde  (cytosol)

24. Aldehyde dehydrogenase  indole 3 acetaldehyde  NADP, EC 1.2.1.5
   H2O + Indole 3 acetaldehyde + NADP+ → 2 H+ + Indole 3 acetate + NADPH  (cytosol)
   Genes: k141_48_50 or k141_95_248

25. Quinate dehydrogenase, EC 1.1.1.24, 1.1.1.282
   NAD+ + Quinate → 3-Dehydroquinate + H+ + NADH  (cytosol)
   Genes: k141_95_152

26. Quinate dehydrogenase (NADP)
   NADP+ + Quinate → 3-Dehydroquinate + H+ + NADPH  (cytosol)
   Genes: k141_95_152

27. Phospho-L-tyrosine phosphatase (periplasmic)
   H2O + Phosphotyrosine → Phosphate + L-Tyrosine  (periplasm)
   Genes: k141_51_81